Glycolysis / Gluconeogenesis - Treponema paraluiscuniculi L2
KEGG pathway tpaa00010
Organism: Treponema paraluiscuniculi L2 (Prokaryotes > Bacteria > Spirochaetota > Treponema)
Projected from a reference pathway through KEGG orthologs, so not all of it need apply to this organism.
Only part of this genome's gene assignments is listed here.
Class: Metabolism > Carbohydrate metabolism

Glycolysis (Embden-Meyerhof pathway), glucose => pyruvate (module M00001, partly present)
1) alpha-D-Glucose => alpha-D-Glucose 6-phosphate. ATP + alpha-D-Glucose <=> ADP + alpha-D-Glucose 6-phosphate (R01786, EC 2.7.1.1). Catalysed by hexokinase: TPLL2_0505.
2) alpha-D-Glucose 6-phosphate <=> D-Fructose 6-phosphate (R13199, EC 5.3.1.9). Catalysed by glucose-6-phosphate isomerase: pgi (TPLL2_0475).
3) D-Fructose 6-phosphate => D-Fructose 1,6-bisphosphate. ATP + D-Fructose 6-phosphate <=> ADP + D-Fructose 1,6-bisphosphate (R00756, EC 2.7.1.11). Catalysed by 6-phosphofructokinase 1: pfk (TPLL2_0108).
4) D-Fructose 1,6-bisphosphate <=> Glycerone phosphate + D-Glyceraldehyde 3-phosphate (R01068, EC 4.1.2.13). Catalysed by fructose-bisphosphate aldolase, class II: fbaB (TPLL2_0662).
5) Glycerone phosphate <=> D-Glyceraldehyde 3-phosphate. D-Glyceraldehyde 3-phosphate <=> Glycerone phosphate (R01015, EC 5.3.1.1). Catalysed by triosephosphate isomerase (TIM): tpiA (TPLL2_0537).
6) D-Glyceraldehyde 3-phosphate <=> 3-Phospho-D-glyceroyl phosphate. D-Glyceraldehyde 3-phosphate + Orthophosphate + NAD+ <=> 3-Phospho-D-glyceroyl phosphate + NADH + H+ (R01061, EC 1.2.1.12). Catalysed by glyceraldehyde 3-phosphate dehydrogenase (phosphorylating): gap (TPLL2_0844).
7) 3-Phospho-D-glyceroyl phosphate <=> 3-Phospho-D-glycerate. ATP + 3-Phospho-D-glycerate <=> ADP + 3-Phospho-D-glyceroyl phosphate (R01512, EC 2.7.2.3). Catalysed by phosphoglycerate kinase: pgk (TPLL2_0538).
8) 3-Phospho-D-glycerate <=> 2-Phospho-D-glycerate. 2-Phospho-D-glycerate <=> 3-Phospho-D-glycerate (R01518, EC 5.4.2.11). Catalysed by 2,3-bisphosphoglycerate-dependent phosphoglycerate mutase: TPLL2_0168.
9) 2-Phospho-D-glycerate <=> Phosphoenolpyruvate. 2-Phospho-D-glycerate <=> Phosphoenolpyruvate + H2O (R00658, EC 4.2.1.11). Catalysed by enolase 1/2/3: eno (TPLL2_0817).
10) Phosphoenolpyruvate => Pyruvate. Reaction R00200.

Gluconeogenesis, oxaloacetate => fructose-6P (module M00003, partly present)
1) Oxaloacetate => Phosphoenolpyruvate. GTP + Oxaloacetate <=> GDP + Phosphoenolpyruvate + CO2 (R00431, EC 4.1.1.32). Catalysed by phosphoenolpyruvate carboxykinase (GTP): pckG (TPLL2_0122). Alternatively: ITP + Oxaloacetate <=> IDP + Phosphoenolpyruvate + CO2 (R00726, EC 4.1.1.32). Catalysed by phosphoenolpyruvate carboxykinase (GTP): pckG.
2) Phosphoenolpyruvate <=> 2-Phospho-D-glycerate. Reaction R00658 (eno), as in step 9 of module M00001.
3) 2-Phospho-D-glycerate <=> 3-Phospho-D-glycerate. Reaction R01518 (TPLL2_0168), as in step 8 of module M00001.
4) 3-Phospho-D-glycerate <=> 3-Phospho-D-glyceroyl phosphate. Reaction R01512 (pgk), as in step 7 of module M00001.
5) 3-Phospho-D-glyceroyl phosphate <=> D-Glyceraldehyde 3-phosphate. Reaction R01061 (gap), as in step 6 of module M00001.
6) D-Glyceraldehyde 3-phosphate <=> Glycerone phosphate. Reaction R01015 (tpiA), as in step 5 of module M00001.
7) Glycerone phosphate + D-Glyceraldehyde 3-phosphate <=> D-Fructose 1,6-bisphosphate. Reaction R01068 (fbaB), as in step 4 of module M00001.
8) D-Fructose 1,6-bisphosphate => D-Fructose 6-phosphate. Reaction R00762.

Further reactions
  Pyruvate <=> Acetyl-CoA. 2 Reduced ferredoxin + Acetyl-CoA + CO2 + 2 H+ <=> 2 Oxidized ferredoxin + Pyruvate + CoA (R01196, EC 1.2.7.1). Catalysed by pyruvate-ferredoxin/flavodoxin oxidoreductase: TPLL2_0939.
  beta-D-Glucose => beta-D-Glucose 6-phosphate. ATP + beta-D-Glucose <=> ADP + beta-D-Glucose 6-phosphate (R01600, EC 2.7.1.1). Catalysed by hexokinase: TPLL2_0505.
  alpha-D-Glucose 6-phosphate <=> beta-D-Glucose 6-phosphate (R02739, EC 5.3.1.9). Catalysed by glucose-6-phosphate isomerase: pgi.
  alpha-D-Glucose 6-phosphate <=> beta-D-Fructose 6-phosphate (R02740, EC 5.3.1.9). Catalysed by glucose-6-phosphate isomerase: pgi.
  D-Fructose 6-phosphate <=> D-Fructose 1,6-bisphosphate. Diphosphate + D-Fructose 6-phosphate <=> Orthophosphate + D-Fructose 1,6-bisphosphate (R00764, EC 2.7.1.90). Catalysed by diphosphate-dependent phosphofructokinase: pfp (TPLL2_0542).
  Pyruvate <=> Phosphoenolpyruvate. ATP + Pyruvate + Orthophosphate <=> AMP + Phosphoenolpyruvate + Diphosphate (R00206, EC 2.7.9.1). Catalysed by pyruvate, orthophosphate dikinase: ppdK (TPLL2_0746).
  D-Glucose 1-phosphate <=> alpha-D-Glucose 6-phosphate (R00959, EC 5.4.2.2). Catalysed by phosphoglucomutase: TPLL2_0642.

Modules complete in this genome
  Pyruvate oxidation, pyruvate => acetyl-CoA (M00307)
